SRR9275315.asm1 (Gibbons-Lab/2021_microbiome_course_data): Membrane Lipid Metabolism
Organism: an organism or community that the file does not name
26 reactions and 14 genes.
The model file names no subsystems; reactions are grouped by the subsystem or pathway that their identifiers have in BiGG, VMH, KEGG or MetaCyc, so a group may be only a fragment of its pathway.

1. Acetyl-CoA carboxylase, EC 6.4.1.2
   Acetyl-CoA + ATP + Bicarbonate => ADP + H+ + Malonyl CoA + Phosphate  (cytosol)
   Genes: k141_278_111 or k141_278_112 or k141_38_17 or k141_97_174 or (k141_278_112 and k141_37_18) or (k141_278_113 and k141_38_17) or (k141_37_18 and k141_38_17) or (k141_37_39 and k141_38_17) or (k141_38_15 and k141_38_17) or (k141_37_39 and k141_38_15 and k141_38_17)
   Rhea 11308, 11309; KEGG R00742; MetaNetX MNXR95219

2. Malonyl-CoA-ACP transacylase, EC 2.3.1.-, 2.3.1.0, 2.3.1.39, 2.3.1.85, 2.3.1.86
   Acyl carrier protein + Malonyl CoA <=> CoA + Malonyl-[acyl-carrier protein]  (cytosol)
   Genes: k141_290_26 or (k141_290_26 and k141_78_29)
   KEGG R01626; MetaNetX MNXR101421

3. Acyl-CoA dehydrogenase (hexanoyl-CoA), EC 1.3.99.3
   FAD + Hexanoyl-CoA (n-C6:0CoA) <=> FADH2 + Trans-Hex-2-enoyl-CoA  (cytosol)
   Genes: k141_286_21
   MetaNetX MNXR95303

4. 3-hydroxyacyl-CoA dehydratase (3-hydroxyhexanoyl-CoA), EC 4.2.1.17, 4.2.1.74
   (S)-3-Hydroxyhexanoyl-CoA <=> H2O + Trans-Hex-2-enoyl-CoA  (cytosol)
   Genes: k141_51_16
   Rhea 30547, 30548; KEGG R04749; MetaNetX MNXR97886

5. Acyl-CoA dehydrogenase (octanoyl-CoA), EC 1.3.3.6, 1.3.8.7, 1.3.8.8, 1.3.99.-, 1.3.99.3
   FAD + Octanoyl-CoA (n-C8:0CoA) <=> FADH2 + Trans-Oct-2-enoyl-CoA  (cytosol)
   Genes: k141_286_21
   Rhea 30943, 30944; KEGG R03777; MetaNetX MNXR95304

6. 3-hydroxyacyl-CoA dehydratase (3-hydroxyoctanoyl-CoA), EC 4.2.1.17, 4.2.1.74
   (S)-3-Hydroxyoctanoyl-CoA <=> H2O + Trans-Oct-2-enoyl-CoA  (cytosol)
   Genes: k141_51_16
   Rhea 31199, 31200; KEGG R04746; MetaNetX MNXR97888

7. Acyl-CoA dehydrogenase (decanoyl-CoA), EC 1.3.99.3
   Decanoyl-CoA (n-C10:0CoA) + FAD <=> Trans-Dec-2-enoyl-CoA + FADH2  (cytosol)
   Genes: k141_286_21
   MetaNetX MNXR95298

8. 3-hydroxyacyl-CoA dehydratase (3-hydroxydecanoyl-CoA), EC 4.2.1.17, 4.2.1.74
   (S)-3-Hydroxydecanoyl-CoA <=> Trans-Dec-2-enoyl-CoA + H2O  (cytosol)
   Genes: k141_51_16
   Rhea 31191, 31192; KEGG R04744; MetaNetX MNXR97889

9. Acyl-CoA dehydrogenase (dodecanoyl-CoA), EC 1.3.3.6, 1.3.8.7, 1.3.8.8, 1.3.99.-, 1.3.99.3
   Dodecanoyl-CoA (n-C12:0CoA) + FAD <=> Trans-Dodec-2-enoyl-CoA + FADH2  (cytosol)
   Genes: k141_286_21
   Rhea 31039, 31040; KEGG R03857; MetaNetX MNXR95299

10. 3-hydroxyacyl-CoA dehydratase (3-hydroxydodecanoyl-CoA), EC 4.2.1.17, 4.2.1.74
   (S)-3-Hydroxydodecanoyl-CoA <=> Trans-Dodec-2-enoyl-CoA + H2O  (cytosol)
   Genes: k141_51_16
   Rhea 31075, 31076; KEGG R04170; MetaNetX MNXR97890

11. Acyl-CoA dehydrogenase (tetradecanoyl-CoA), EC 1.3.3.6, 1.3.8.7, 1.3.8.8, 1.3.8.9, 1.3.99.-, 1.3.99.3
   FAD + Tetradecanoyl-CoA (n-C14:0CoA) <=> FADH2 + Trans-Tetradec-2-enoyl-CoA  (cytosol)
   Genes: k141_286_21
   Rhea 28358, 28359; KEGG R03990; MetaNetX MNXR95300

12. 3-cis-2-trans-enoyl-CoA isomerase, EC 5.3.3.8
   Tetradecenoyl-CoA (n-C14:1CoA) <=> Trans-Tetradec-2-enoyl-CoA  (cytosol)
   Genes: k141_51_16
   MetaNetX MNXR96940

13. 3-hydroxyacyl-CoA dehydratase (3-hydroxytetradecanoyl-CoA), EC 4.2.1.17, 4.2.1.74
   (S)-3-Hydroxytetradecanoyl-CoA <=> H2O + Trans-Tetradec-2-enoyl-CoA  (cytosol)
   Genes: k141_51_16
   Rhea 31171, 31172; KEGG R04740; MetaNetX MNXR97891

14. Acyl-CoA dehydrogenase (hexadecanoyl-CoA), EC 1.3.3.6, 1.3.8.7, 1.3.8.8, 1.3.8.9, 1.3.99.-, 1.3.99.3
   FAD + Palmitoyl-CoA (n-C16:0CoA) <=> FADH2 + Trans-Hexadec-2-enoyl-CoA  (cytosol)
   Genes: k141_286_21
   Rhea 30747, 30748; KEGG R01279; MetaNetX MNXR95301

15. 3-cis-2-trans-enoyl-CoA isomerase, EC 5.3.3.8
   Hexadecenoyl-CoA (n-C16:1CoA) <=> Trans-Hexadec-2-enoyl-CoA  (cytosol)
   Genes: k141_51_16
   MetaNetX MNXR96941

16. 3-hydroxyacyl-CoA dehydratase (3-hydroxyhexadecanoyl-CoA), EC 4.2.1.17, 4.2.1.74
   (S)-3-Hydroxyhexadecanoyl-CoA <=> H2O + Trans-Hexadec-2-enoyl-CoA  (cytosol)
   Genes: k141_51_16
   Rhea 31163, 31164; KEGG R04738; MetaNetX MNXR97892

17. Acyl-CoA dehydrogenase (octadecanoyl-CoA)
   FAD + Stearoyl-CoA (n-C18:0CoA) <=> FADH2 + Trans-Octadec-2-enoyl-CoA  (cytosol)
   Genes: k141_286_21
   Rhea 40843, 40844; MetaNetX MNXR95317

18. 3-cis-2-trans-enoyl-CoA isomerase, EC 5.3.3.8
   Octadecenoyl-CoA (n-C18:1CoA) <=> Trans-Octadec-2-enoyl-CoA  (cytosol)
   Genes: k141_51_16
   MetaNetX MNXR96942

19. 3-hydroxyacyl-CoA dehydratase (3-hydroxyoctadecanoyl-CoA), EC 4.2.1.134, 4.2.1.17
   (S)-3-Hydroxyoctadecanoyl-CoA <=> H2O + Trans-Octadec-2-enoyl-CoA  (cytosol)
   Genes: k141_51_16
   MetaNetX MNXR97893

20. 3-hydroxyacyl-CoA dehydratase (3-hydroxybutanoyl-CoA), EC 4.2.1.150, 4.2.1.17, 4.2.1.55
   (S)-3-Hydroxybutanoyl-CoA <=> Crotonoyl-CoA + H2O  (cytosol)
   Genes: k141_51_16
   Rhea 26558, 26559; KEGG R03026; MetaNetX MNXR97883

21. Acyl-CoA dehydrogenase (butanoyl-CoA)
   Crotonoyl-CoA + FADH2 => Butanoyl-CoA + FAD  (cytosol)
   Genes: k141_286_19 or k141_286_20 or k141_286_21

22. Acetyl-CoA C-acyltransferase (butanoyl-CoA) (r), EC 2.3.1.16, 2.3.1.9
   Acetyl-CoA + Butanoyl-CoA <=> 3-Oxohexanoyl-CoA + CoA  (cytosol)
   Rhea 31111, 31112; KEGG R01177; MetaNetX MNXR95196

23. Acyl-CoA dehydrogenase (butanoyl-CoA), EC 1.3.3.6, 1.3.8.1, 1.3.8.7, 1.3.99.-, 1.3.99.3
   Butanoyl-CoA + FAD => Crotonoyl-CoA + FADH2  (cytosol)
   Genes: k141_286_21
   Rhea 24004, 24005; KEGG R01175; MetaNetX MNXR95302

24. 3-hydroxyacyl-CoA dehydratase (3-hydroxypentanoyl-CoA)
   3-Hydroxypentoyl-CoA <=> H2O + Pent-2-enoyl-CoA  (cytosol)
   Genes: k141_51_16
   MetaNetX MNXR105198

25. 3-hydroxyacyl-CoA dehydrogenase (3-oxooctadecanoyl-CoA), peroxisomal, EC 1.1.1.35
   3-Oxooctadecanoyl-CoA + H+ + NADH <=> (S)-3-Hydroxyoctadecanoyl-CoA + NAD+  (cytosol)
   MetaNetX MNXR100549

26. 3-hydroxyacyl-CoA dehydrogenase (3-oxooctadecanoyl-CoA), EC 1.1.1.35
   (S)-3-Hydroxyoctadecanoyl-CoA + NAD+ => 3-Oxooctadecanoyl-CoA + H+ + NADH  (cytosol)
   Genes: k141_51_16
   MetaNetX MNXR100549